MegaModel for ASV00125;seqs=240088;samples=1074 from 3 members (ModelSEED/MicrobiomeNotebooks): Pyrimidine synthesis
Organism: an organism or community that the file does not name
12 reactions and 2 genes.
The model file names no subsystems; reactions are grouped by the subsystem or pathway that their identifiers have in BiGG, VMH, KEGG or MetaCyc, so a group may be only a fragment of its pathway.

- Orotate + 5-Phospho-alpha-D-ribose 1-diphosphate => Orotidine 5-phosphate + Diphosphate in the cytosol. Orotidine-5-phosphate pyrophosphate phosphoribosyltransferase (EC 2.4.2.10), encoded by ASJ35_RS08445.
- Cytidine + dCTP => CMP + dCDP + H+ in the cytosol. cytidine kinase (dCTP:Cytidine) (EC 2.7.1.48), encoded by ASJ35_RS16075.
- Cytidine + dUTP => CMP + dUDP + H+ in the cytosol. cytidine kinase (dUTP:Cytidine) (EC 2.7.1.48), encoded by ASJ35_RS16075.
- Cytidine + dATP => CMP + dADP + H+ in the cytosol. cytidine kinase (dATP:Cytidine) (EC 2.7.1.48), encoded by ASJ35_RS16075.
- Cytidine + dGTP => CMP + dGDP + H+ in the cytosol. cytidine kinase (dGTP:Cytidine) (EC 2.7.1.48), encoded by ASJ35_RS16075.
- Cytidine + dTTP => CMP + dTDP + H+ in the cytosol. cytidine kinase (dTTP:Cytidine) (EC 2.7.1.48), encoded by ASJ35_RS16075.
- Uridine + UTP => H+ + UDP + UMP in the cytosol. uridine kinase (UTP:Uridine) (EC 2.7.1.48), encoded by ASJ35_RS16075.
- dCTP + Uridine => dCDP + H+ + UMP in the cytosol. uridine kinase (dCTP:Uridine) (EC 2.7.1.48), encoded by ASJ35_RS16075.
- dUTP + Uridine => dUDP + H+ + UMP in the cytosol. uridine kinase (dUTP:Uridine) (EC 2.7.1.48), encoded by ASJ35_RS16075.
- dATP + Uridine => dADP + H+ + UMP in the cytosol. uridine kinase (dATP:Uridine) (EC 2.7.1.48), encoded by ASJ35_RS16075.
- dGTP + Uridine => dGDP + H+ + UMP in the cytosol. uridine kinase (dGTP:Uridine) (EC 2.7.1.48), encoded by ASJ35_RS16075.
- dTTP + Uridine => dTDP + H+ + UMP in the cytosol. uridine kinase (dTTP:Uridine) (EC 2.7.1.48), encoded by ASJ35_RS16075.